output_orthofinder_from_ec042 (PaulineGHG/aucomana): 5-aminoimidazole ribonucleotide biosynthesis I
Organism: an organism or community that the file does not name
5 reactions and 5 genes.

1. phosphoribosylglycineamide synthetase (GLYRIBONUCSYN-RXN)
   glycine + 5-phospho-β-D-ribosylamine + ATP => H+ + ADP + phosphate + N1-(5-phospho-β-D-ribosyl)glycinamide  (cytosol)
   Genes: SF4077

2. phosphoribosylglycinamide formyltransferase 1 (GART-RXN)
   an N10-formyltetrahydrofolate + N1-(5-phospho-β-D-ribosyl)glycinamide <=> a tetrahydrofolate + N2-formyl-N1-(5-phospho-β-D-ribosyl)glycinamide + H+  (cytosol)
   Genes: SF2544

3. Phosphoribosylformylglycinamidine synthase (FGAMSYN-RXN)
   ATP + L-glutamine + N2-formyl-N1-(5-phospho-β-D-ribosyl)glycinamide + H2O => H+ + L-glutamate + ADP + phosphate + 2-(formamido)-N1-(5-phospho-β-D-ribosyl)acetamidine  (cytosol)
   Genes: SF2604

4. phosphoribosylaminoimidazole synthetase (AIRS-RXN)
   ATP + 2-(formamido)-N1-(5-phospho-β-D-ribosyl)acetamidine => H+ + ADP + phosphate + 5-amino-1-(5-phospho-β-D-ribosyl)imidazole  (cytosol)
   Genes: SF2543

5. amidophosphoribosyltransferase (PRPPAMIDOTRANS-RXN)
   5-phospho-β-D-ribosylamine + L-glutamate + diphosphate <=> 5-phospho-α-D-ribose 1-diphosphate + L-glutamine + H2O  (cytosol)
   Genes: SF2388

Genes: SF2543, SF2604, SF2544, SF4077, SF2388